Lysine degradation in an organism or community that the file does not name
Subsystem of Lachnoclostridium_13 (cgj-tang/MAMBO_MCMC_run), a genome-scale metabolic model of an organism or community that the file does not name. It holds 4 reactions and 5 genes.
The model file names no subsystems; reactions are grouped by the subsystem or pathway that their identifiers have in BiGG, VMH, KEGG or MetaCyc, so a group may be only a fragment of its pathway.

reaction | equation | compartment | EC | gene rule | PMID
rxn00868_c0: Butanoyl-CoA:(acceptor) 2,3-oxidoreductase | NADH + H+ + Crotonyl-CoA -> NAD + Butyryl-CoA | cytosol_0 | 1.3.1.44, 1.3.8.1 | (kb|g.2632.peg.3884) or (kb|g.2632.peg.2117) | -
rxn00321_c0: L-Lysine 2,3-aminomutase | L-Lysine <-> L-beta-Lysine | cytosol_0 | 5.4.3.2 | kb|g.2632.peg.1841 | -
rxn00322_c0: L-Lysine carboxy-lyase | L-Lysine + H+ -> CO2 + Cadaverine | cytosol_0 | 4.1.1.18 | (kb|g.2632.peg.3234) or (kb|g.2632.peg.1769) | -
rxn02916_c0: 6-Amino-2-oxohexanoate cyclation | 2-Oxo-6-aminocaproate -> H2O + H+ + delta1-Piperideine-2-carboxylate | cytosol_0 | - | unknown gene | -

Genes: kb|g.2632.peg.3884, kb|g.2632.peg.2117, kb|g.2632.peg.1841, kb|g.2632.peg.3234, kb|g.2632.peg.1769